A KEGG organism pathway
Organism: Sphingobium sp. YBL2 (Prokaryotes > Bacteria > Alphaproteobacteria > Sphingobium)
Derived from the reference map by orthology, which does not show that the pathway is active here.

Reactions
* L-Methionine => S-Adenosyl-L-methionine. Orthophosphate + Diphosphate + S-Adenosyl-L-methionine <=> ATP + L-Methionine + H2O (R00177, EC 2.5.1.6). Catalysed by S-adenosylmethionine synthetase: TZ53_21160.
* cis-beta-D-Glucosyl-2-hydroxycinnamate => cis-2-Hydroxycinnamate. cis-beta-D-Glucosyl-2-hydroxycinnamate + H2O <=> cis-2-Hydroxycinnamate + D-Glucose (R04998, EC 3.2.1.21). Catalysed by beta-glucosidase: TZ53_09890, TZ53_09895, TZ53_07040, TZ53_07045, TZ53_09650, TZ53_13110.
* 3-Dehydroshikimate => 3,5-Dehydroshikimate. 3-Dehydroshikimate + NADP+ <=> 3,5-Dehydroshikimate + NADPH + H+ (R12885, EC 1.1.1.25). Catalysed by shikimate dehydrogenase: TZ53_04525.

Compounds on the reference map, across all species
S-Adenosyl-L-methionine; Acetyl-CoA; Oxaloacetate; L-Aspartate; L-Methionine; Phosphoenolpyruvate; L-Tryptophan; L-Phenylalanine; L-Tyrosine; Malonyl-CoA; Anthranilate; Agmatine; p-Coumaroyl-CoA; Chorismate; Prephenate; Caffeoyl-CoA; Geranylgeranyl diphosphate; Feruloyl-CoA; trans-Cinnamate; trans,trans-Farnesyl diphosphate; Indole; Shikimate; Coniferyl alcohol; Squalene; Bergaptol; Xanthotoxol; (S)-2,3-Epoxysqualene; 1-O-Galloyl-beta-D-glucose; 3-(2-Hydroxyphenyl)propanoate; Gallate; Scopolin; Bergapten; Scopoletin; trans-2-Hydroxycinnamate; Xanthotoxin; Isopimpinellin; Dihydrocoumarin; 3-Dehydroshikimate; 5-Hydroxyxanthotoxin; Indoleglycerol phosphate; p-Coumaroylagmatine; Pentagalloylglucose; DIMBOA-glucoside; trans-beta-D-Glucosyl-2-hydroxycinnamate; Nicotianamine; (+)-Pinoresinol; cis-2-Hydroxycinnamate; cis-beta-D-Glucosyl-2-hydroxycinnamate; Coumarin; Zeaxanthin; Dronabinol; Cannabidiol; Gramine; Hordatine A; Hordatine B; Crocetin; Crocin; beta-Amyrin; Echinocystic acid; Ginsenoside Rg1; Quillaic acid; Angelicin; Esculetin; Fraxetin; Marmesin; Psoralen; Scoparone; Umbelliferone; Deoxypodophyllotoxin; Dihydroanhydropodorhizol; Lariciresinol; Matairesinol; Cannabidiolic acid; Podophyllotoxin; 3-Hydroxyindolin-2-one; Indolin-2-one; 2'-Deoxymugineic acid; 3''-Deamino-3''-oxonicotianamine; Mugineic acid; 3-Epihydroxymugineic acid; 3-Epihydroxy-2'-deoxymugineic acid; HBOA; DIBOA; DIBOA-glucoside; Picrocrocin; Safranal; Oleanolic acid; trans-Crocetin (beta-D-glucosyl) (beta-D-gentibiosyl) ester; TRIBOA-glucoside; Isoscopoletin; Osthenol; Demethylsuberosin; Secoisolariciresinol; Feruloylagmatine; (+)-Columbianetin; Crocetin dialdehyde; (3S)-3-Hydroxycyclocitral; Dammarenediol-II; beta-D-Glucosyl crocetin; Bis(beta-D-glucosyl) crocetin; beta-D-Gentiobiosyl crocetin; Cannabigerolate; 3,5,7-Trioxododecanoyl-CoA; 2,4-Dihydroxy-6-pentylbenzoate; (-)-Lariciresinol; (-)-Pinoresinol; (+)-Secoisolariciresinol; Ginsenoside Rb1; Protopanaxadiol; Protopanaxatriol; Ginsenoside Rd; Ginsenoside Rg3; Ginsenoside F2; Ginsenoside F1; beta-Citraurin; Bursehernin; (-)-5'-Demethylyatein; Pluviatolide; 6-Hydroxyferuloyl-CoA; 3-(Aminomethyl)indole; (1H-Indol-3-yl)-N-methylmethanamine; Delta9-Tetrahydrocannabinolate; Sideretin; 2,4-Dihydroxycinnamoyl-CoA; Ginsenoside C-K; (20S)-Ginsenoside Rh2; Ginsenoside Rh1; Bergamottin; Epoxybergamottin; 6',7'-Dihydroxybergamottin; 3,5-Dehydroshikimate; 5,8-Dihydroxypsoralen; 8-Hydroxybergapten; 6,7,8-Trihydroxycoumarin; Quillaic acid 3-O-beta-D-glucuronide; Quillaic acid 3-O-beta-D-galactosyl-1,2-beta-D-glucuronide; Quillaic acid 3-O-beta-D-xylosyl-1,3-(beta-D-galactosyl-1,2)-beta-D-glucuronide; Quillaic acid 3-O-alpha-L-rhamnosyl-1,3-(beta-D-galactosyl-1,2)-beta-D-glucuronide; Quillaic acid 3-O-beta-D-xylosyl-1,3-(beta-D-galactosyl-1,2)-beta-D-glucuronide-28-O-beta-D-fucoside; Quillaic acid 3-O-alpha-L-rhamnosyl-1,3-(beta-D-galactosyl-1,2)-beta-D-glucuronide-28-O-beta-D-fucoside; Quillaic acid 3-O-beta-D-xylosyl-1,3-(beta-D-galactosyl-1,2)-beta-D-glucuronide-28-O-alpha-L-rhamnosyl-1,2-beta-D-fucoside; Quillaic acid 3-O-alpha-L-rhamnosyl-1,3-(beta-D-galactosyl-1,2)-beta-D-glucuronide-28-O-alpha-L-rhamnosyl-1,2-beta-D-fucoside; Quillaic acid 3-O-beta-D-xylosyl-1,3-(beta-D-galactosyl-1,2)-beta-D-glucuronide-28-O-beta-D-xylosyl-1,4-alpha-L-rhamnosyl-1,2-beta-D-fucoside; Quillaic acid 3-O-alpha-L-rhamnosyl-1,3-(beta-D-galactosyl-1,2)-beta-D-glucuronide-28-O-beta-D-xylosyl-1,4-alpha-L-rhamnosyl-1,2-beta-D-fucoside; Quillaic acid 3-O-beta-D-xylosyl-1,3-(beta-D-galactosyl-1,2)-beta-D-glucuronide-28-O-beta-D-xylosyl-1,3-beta-D-xylosyl-1,4-alpha-L-rhamnosyl-1,2-beta-D-fucoside; Quillaic acid 3-O-alpha-L-rhamnosyl-1,3-(beta-D-galactosyl-1,2)-beta-D-glucuronide-28-O-beta-D-xylosyl-1,3-beta-D-xylosyl-1,4-alpha-L-rhamnosyl-1,2-beta-D-fucoside; Quillaic acid 3-O-beta-D-xylosyl-1,3-(beta-D-galactosyl-1,2)-beta-D-glucuronide-28-O-beta-D-apiosyl-1,3-beta-D-xylosyl-1,4-alpha-L-rhamnosyl-1,2-beta-D-fucoside; Quillaic acid 3-O-alpha-L-rhamnosyl-1,3-(beta-D-galactosyl-1,2)-beta-D-glucuronide-28-O-beta-D-apiosyl-1,3-beta-D-xylosyl-1,4-alpha-L-rhamnosyl-1,2-beta-D-fucoside; Quillaic acid 3-O-beta-D-xylosyl-1,3-(beta-D-galactosyl-1,2)-beta-D-glucuronide 28-O-beta-D-apiosyl-1,3-beta-D-xylosyl-1,4-(beta-D-glucosyl-1,3)-alpha-L-rhamnosyl-1,2-(alpha-L-rhamnosyl-1,3)-4-O-acetyl-beta-D-fucoside

The pathway described above: Biosynthesis of various plant secondary metabolites - Sphingobium sp. YBL2
KEGG pathway syb00999
Class: Metabolism > Biosynthesis of other secondary metabolites

Related pathways
* Glycolysis / Gluconeogenesis; Citrate cycle (TCA cycle); Cysteine and methionine metabolism; Phenylalanine, tyrosine and tryptophan biosynthesis; Terpenoid backbone biosynthesis
